A KEGG organism pathway
Organism: Staphylococcus aureus subsp. aureus ST228/18583 (MRSA) (Prokaryotes > Bacteria > Bacilli > Staphylococcus)
Projected from a reference pathway through KEGG orthologs, so not all of it need apply to this organism.

Genes
- SAI8T7_1011250: 5-formyltetrahydrofolate cyclo-ligase [K01934; EC 6.3.3.2]
- folA (SAI8T7_1010320): Dihydrofolate reductase [K00287; EC 1.5.1.3]
- glyA (SAI8T7_1015550): Serine hydroxymethyltransferase [K00600; EC 2.1.2.1]
- SAI8T7_1010330: Putative Thymidylate synthase [K00560; EC 2.1.1.45]

Name of this pathway: Folate transport and metabolism - Staphylococcus aureus subsp. aureus ST228/18583 (MRSA)
KEGG pathway sauy04981
Class: Organismal Systems > Digestive system
